Nucleotide excision repair - Shewanella sp. LZH-2
KEGG pathway shel03420
Organism: Shewanella sp. LZH-2 (Prokaryotes > Bacteria > other Gammaproteobacteria > Shewanella)
The steps and any description are KEGG's general ones. This genome's genes are matched to them by orthology.
Only part of this genome's gene assignments is listed here.
Class: Genetic Information Processing > Replication and repair

Nucleotide excision repair (NER) is a mechanism to recognize and repair bulky DNA damage caused by compounds, environmental carcinogens, and exposure to UV-light. In humans hereditary defects in the NER pathway are linked to at least three diseases: xeroderma pigmentosum (XP), Cockayne syndrome (CS), and trichothiodystrophy (TTD). The repair of damaged DNA involves at least 30 polypeptides within two different sub-pathways of NER known as transcription-coupled repair (TCR-NER) and global genome repair (GGR-NER). TCR refers to the expedited repair of lesions located in the actively transcribed strand of genes by RNA polymerase II (RNAP II). In GGR-NER the first step of damage recognition involves XPC-hHR23B complex together with XPE complex (in prokaryotes, uvrAB complex). The following steps of GGR-NER and TCR-NER are similar.

Genes
  ligA (JM642_07800): DNA ligase (NAD+) [K01972; EC 6.5.1.2]
  polA (JM642_20070): DNA polymerase I [K02335; EC 2.7.7.7]
  uvrD (JM642_18285): ATP-dependent DNA helicase UvrD/PcrA/SRS2 [K03657; EC 5.6.2.4]
  uvrA (JM642_03145): excinuclease ABC subunit A [K03701]
  uvrB (JM642_10870): excinuclease ABC subunit B [K03702]
  uvrC (JM642_12320): excinuclease ABC subunit C [K03703]
  mfd (JM642_09390): transcription-repair coupling factor (superfamily II helicase) [K03723; EC 5.6.2.4]
